# Fatty acid metabolism - Aeromonas hydrophila J-1
KEGG pathway ahj01212
Organism: Aeromonas hydrophila J-1 (Prokaryotes > Bacteria > other Gammaproteobacteria > Aeromonas)
The steps and any description are KEGG's general ones. This genome's genes are matched to them by orthology.
Class: Pathway map

## Fatty acid biosynthesis, elongation (module M00083, complete in this genome)
Step 1: Acetyl-[acyl-carrier protein] + Malonyl-[acyl-carrier protein] => Acetoacetyl-[acp]. Acetyl-[acyl-carrier protein] + Malonyl-[acyl-carrier protein] <=> Acetoacetyl-[acp] + CO2 + Acyl-carrier protein (R04355, EC 2.3.1.179, 2.3.1.41). Catalysed by 3-oxoacyl-[acyl-carrier-protein] synthase I: V469_04525, V469_12725; 3-oxoacyl-[acyl-carrier-protein] synthase II: V469_04540, V469_11385.
Step 2: Acetoacetyl-[acp] => (3R)-3-Hydroxybutanoyl-[acyl-carrier protein]. (3R)-3-Hydroxybutanoyl-[acyl-carrier protein] + NADP+ <=> Acetoacetyl-[acp] + NADPH + H+ (R04533, EC 1.1.1.100). Catalysed by 3-oxoacyl-[acyl-carrier protein] reductase: fabG (V469_04535), fabG (V469_09985), fabG (V469_11375).
Step 3: (3R)-3-Hydroxybutanoyl-[acyl-carrier protein] => But-2-enoyl-[acyl-carrier protein]. (3R)-3-Hydroxybutanoyl-[acyl-carrier protein] <=> But-2-enoyl-[acyl-carrier protein] + H2O (R04428, EC 4.2.1.59). Catalysed by 3-hydroxyacyl-[acyl-carrier protein] dehydratase / trans-2-decenoyl-[acyl-carrier protein] isomerase: V469_11520; 3-hydroxyacyl-[acyl-carrier-protein] dehydratase: V469_16820.
Step 4: But-2-enoyl-[acyl-carrier protein] => Butyryl-[acp]. Butyryl-[acp] + NAD+ <=> But-2-enoyl-[acyl-carrier protein] + NADH + H+ (R04429, EC 1.3.1.9). Catalysed by enoyl-[acyl-carrier protein] reductase / trans-2-enoyl-CoA reductase (NAD+): V469_00260, V469_08645.
Step 5: Butyryl-[acp] + Malonyl-[acyl-carrier protein] => 3-Oxohexanoyl-[acp]. Butyryl-[acp] + Malonyl-[acyl-carrier protein] <=> 3-Oxohexanoyl-[acp] + CO2 + Acyl-carrier protein (R04952, EC 2.3.1.179, 2.3.1.41). Catalysed by 3-oxoacyl-[acyl-carrier-protein] synthase I: V469_04525, V469_12725; 3-oxoacyl-[acyl-carrier-protein] synthase II: V469_04540, V469_11385.
Step 6: 3-Oxohexanoyl-[acp] => (3R)-3-Hydroxyhexanoyl-[acyl-carrier protein]. (3R)-3-Hydroxyhexanoyl-[acyl-carrier protein] + NADP+ <=> 3-Oxohexanoyl-[acp] + NADPH + H+ (R04953, EC 1.1.1.100). Catalysed by 3-oxoacyl-[acyl-carrier protein] reductase: fabG.
Step 7: (3R)-3-Hydroxyhexanoyl-[acyl-carrier protein] => trans-Hex-2-enoyl-[acp]. (3R)-3-Hydroxyhexanoyl-[acyl-carrier protein] <=> trans-Hex-2-enoyl-[acp] + H2O (R04954, EC 4.2.1.59). Catalysed by 3-hydroxyacyl-[acyl-carrier protein] dehydratase / trans-2-decenoyl-[acyl-carrier protein] isomerase: V469_11520; 3-hydroxyacyl-[acyl-carrier-protein] dehydratase: V469_16820.
Step 8: trans-Hex-2-enoyl-[acp] => Hexanoyl-[acp]. Hexanoyl-[acp] + NAD+ <=> trans-Hex-2-enoyl-[acp] + NADH + H+ (R04955, EC 1.3.1.9). Catalysed by enoyl-[acyl-carrier protein] reductase / trans-2-enoyl-CoA reductase (NAD+): V469_00260, V469_08645.
Step 9: Hexanoyl-[acp] + Malonyl-[acyl-carrier protein] => 3-Oxooctanoyl-[acp]. Hexanoyl-[acp] + Malonyl-[acyl-carrier protein] <=> 3-Oxooctanoyl-[acp] + CO2 + Acyl-carrier protein (R04957, EC 2.3.1.179, 2.3.1.41). Catalysed by 3-oxoacyl-[acyl-carrier-protein] synthase I: V469_04525, V469_12725; 3-oxoacyl-[acyl-carrier-protein] synthase II: V469_04540, V469_11385.
Step 10: 3-Oxooctanoyl-[acp] => (3R)-3-Hydroxyoctanoyl-[acyl-carrier protein]. (3R)-3-Hydroxyoctanoyl-[acyl-carrier protein] + NADP+ <=> 3-Oxooctanoyl-[acp] + NADPH + H+ (R04536, EC 1.1.1.100). Catalysed by 3-oxoacyl-[acyl-carrier protein] reductase: fabG.
Step 11: (3R)-3-Hydroxyoctanoyl-[acyl-carrier protein] => trans-Oct-2-enoyl-[acp]. (3R)-3-Hydroxyoctanoyl-[acyl-carrier protein] <=> trans-Oct-2-enoyl-[acp] + H2O (R04537, EC 4.2.1.59). Catalysed by 3-hydroxyacyl-[acyl-carrier protein] dehydratase / trans-2-decenoyl-[acyl-carrier protein] isomerase: V469_11520; 3-hydroxyacyl-[acyl-carrier-protein] dehydratase: V469_16820.
Step 12: trans-Oct-2-enoyl-[acp] => Octanoyl-[acp]. Octanoyl-[acp] + NAD+ <=> trans-Oct-2-enoyl-[acp] + NADH + H+ (R04958, EC 1.3.1.9). Catalysed by enoyl-[acyl-carrier protein] reductase / trans-2-enoyl-CoA reductase (NAD+): V469_00260, V469_08645.
Step 13: Octanoyl-[acp] + Malonyl-[acyl-carrier protein] => 3-Oxodecanoyl-[acp]. Octanoyl-[acp] + Malonyl-[acyl-carrier protein] <=> 3-Oxodecanoyl-[acp] + CO2 + Acyl-carrier protein (R04960, EC 2.3.1.179, 2.3.1.41). Catalysed by 3-oxoacyl-[acyl-carrier-protein] synthase I: V469_04525, V469_12725; 3-oxoacyl-[acyl-carrier-protein] synthase II: V469_04540, V469_11385.
Step 14: 3-Oxodecanoyl-[acp] => (3R)-3-Hydroxydecanoyl-[acyl-carrier protein]. (3R)-3-Hydroxydecanoyl-[acyl-carrier protein] + NADP+ <=> 3-Oxodecanoyl-[acp] + NADPH (R04534, EC 1.1.1.100). Catalysed by 3-oxoacyl-[acyl-carrier protein] reductase: fabG.
Step 15: (3R)-3-Hydroxydecanoyl-[acyl-carrier protein] => trans-Dec-2-enoyl-[acp]. (3R)-3-Hydroxydecanoyl-[acyl-carrier protein] <=> trans-Dec-2-enoyl-[acp] + H2O (R04535, EC 4.2.1.59). Catalysed by 3-hydroxyacyl-[acyl-carrier protein] dehydratase / trans-2-decenoyl-[acyl-carrier protein] isomerase: V469_11520; 3-hydroxyacyl-[acyl-carrier-protein] dehydratase: V469_16820.
Step 16: trans-Dec-2-enoyl-[acp] => Decanoyl-[acp]. Decanoyl-[acp] + NAD+ <=> trans-Dec-2-enoyl-[acp] + NADH + H+ (R04961, EC 1.3.1.9). Catalysed by enoyl-[acyl-carrier protein] reductase / trans-2-enoyl-CoA reductase (NAD+): V469_00260, V469_08645.
Step 17: Decanoyl-[acp] + Malonyl-[acyl-carrier protein] => 3-Oxododecanoyl-[acp]. Decanoyl-[acp] + Malonyl-[acyl-carrier protein] <=> 3-Oxododecanoyl-[acp] + CO2 + Acyl-carrier protein (R04963, EC 2.3.1.179, 2.3.1.41). Catalysed by 3-oxoacyl-[acyl-carrier-protein] synthase I: V469_04525, V469_12725; 3-oxoacyl-[acyl-carrier-protein] synthase II: V469_04540, V469_11385.
Step 18: 3-Oxododecanoyl-[acp] => (3R)-3-Hydroxydodecanoyl-[acyl-carrier protein]. (3R)-3-Hydroxydodecanoyl-[acyl-carrier protein] + NADP+ <=> 3-Oxododecanoyl-[acp] + NADPH + H+ (R04964, EC 1.1.1.100). Catalysed by 3-oxoacyl-[acyl-carrier protein] reductase: fabG.
Step 19: (3R)-3-Hydroxydodecanoyl-[acyl-carrier protein] => trans-Dodec-2-enoyl-[acp]. (3R)-3-Hydroxydodecanoyl-[acyl-carrier protein] <=> trans-Dodec-2-enoyl-[acp] + H2O (R04965, EC 4.2.1.59). Catalysed by 3-hydroxyacyl-[acyl-carrier protein] dehydratase / trans-2-decenoyl-[acyl-carrier protein] isomerase: V469_11520; 3-hydroxyacyl-[acyl-carrier-protein] dehydratase: V469_16820.
Step 20: trans-Dodec-2-enoyl-[acp] => Dodecanoyl-[acyl-carrier protein]. Dodecanoyl-[acyl-carrier protein] + NAD+ <=> trans-Dodec-2-enoyl-[acp] + NADH + H+ (R04724, EC 1.3.1.9). Catalysed by enoyl-[acyl-carrier protein] reductase / trans-2-enoyl-CoA reductase (NAD+): V469_00260, V469_08645.
Step 21: Dodecanoyl-[acyl-carrier protein] + Malonyl-[acyl-carrier protein] => 3-Oxotetradecanoyl-[acp]. Dodecanoyl-[acyl-carrier protein] + Malonyl-[acyl-carrier protein] <=> 3-Oxotetradecanoyl-[acp] + CO2 + Acyl-carrier protein (R04726, EC 2.3.1.179, 2.3.1.41). Catalysed by 3-oxoacyl-[acyl-carrier-protein] synthase I: V469_04525, V469_12725; 3-oxoacyl-[acyl-carrier-protein] synthase II: V469_04540, V469_11385.
Step 22: 3-Oxotetradecanoyl-[acp] => (3R)-3-Hydroxytetradecanoyl-[acyl-carrier protein]. (3R)-3-Hydroxytetradecanoyl-[acyl-carrier protein] + NADP+ <=> 3-Oxotetradecanoyl-[acp] + NADPH + H+ (R04566, EC 1.1.1.100). Catalysed by 3-oxoacyl-[acyl-carrier protein] reductase: fabG.
Step 23: (3R)-3-Hydroxytetradecanoyl-[acyl-carrier protein] => trans-Tetradec-2-enoyl-[acp]. (3R)-3-Hydroxytetradecanoyl-[acyl-carrier protein] <=> trans-Tetradec-2-enoyl-[acp] + H2O (R04568, EC 4.2.1.59). Catalysed by 3-hydroxyacyl-[acyl-carrier protein] dehydratase / trans-2-decenoyl-[acyl-carrier protein] isomerase: V469_11520; 3-hydroxyacyl-[acyl-carrier-protein] dehydratase: V469_16820.
Step 24: trans-Tetradec-2-enoyl-[acp] => Tetradecanoyl-[acp]. Tetradecanoyl-[acp] + NAD+ <=> trans-Tetradec-2-enoyl-[acp] + NADH + H+ (R04966, EC 1.3.1.9). Catalysed by enoyl-[acyl-carrier protein] reductase / trans-2-enoyl-CoA reductase (NAD+): V469_00260, V469_08645.
Step 25: Tetradecanoyl-[acp] + Malonyl-[acyl-carrier protein] => 3-Oxohexadecanoyl-[acp]. Tetradecanoyl-[acp] + Malonyl-[acyl-carrier protein] <=> 3-Oxohexadecanoyl-[acp] + CO2 + Acyl-carrier protein (R04968, EC 2.3.1.179, 2.3.1.41). Catalysed by 3-oxoacyl-[acyl-carrier-protein] synthase I: V469_04525, V469_12725; 3-oxoacyl-[acyl-carrier-protein] synthase II: V469_04540, V469_11385.
Step 26: 3-Oxohexadecanoyl-[acp] => (3R)-3-Hydroxypalmitoyl-[acyl-carrier protein]. (3R)-3-Hydroxypalmitoyl-[acyl-carrier protein] + NADP+ <=> 3-Oxohexadecanoyl-[acp] + NADPH + H+ (R04543, EC 1.1.1.100). Catalysed by 3-oxoacyl-[acyl-carrier protein] reductase: fabG.
Step 27: (3R)-3-Hydroxypalmitoyl-[acyl-carrier protein] => trans-Hexadec-2-enoyl-[acp]. (3R)-3-Hydroxypalmitoyl-[acyl-carrier protein] <=> trans-Hexadec-2-enoyl-[acp] + H2O (R04544, EC 4.2.1.59). Catalysed by 3-hydroxyacyl-[acyl-carrier protein] dehydratase / trans-2-decenoyl-[acyl-carrier protein] isomerase: V469_11520; 3-hydroxyacyl-[acyl-carrier-protein] dehydratase: V469_16820.
Step 28: trans-Hexadec-2-enoyl-[acp] => Hexadecanoyl-[acp]. Hexadecanoyl-[acp] + NAD+ <=> trans-Hexadec-2-enoyl-[acp] + NADH + H+ (R04969, EC 1.3.1.9). Catalysed by enoyl-[acyl-carrier protein] reductase / trans-2-enoyl-CoA reductase (NAD+): V469_00260, V469_08645.

## beta-Oxidation (module M00087, complete in this genome)
Step 1: Palmitoyl-CoA => trans-Hexadec-2-enoyl-CoA. Palmitoyl-CoA + FAD <=> trans-Hexadec-2-enoyl-CoA + FADH2 (R01279, EC 1.3.99.-). Catalysed by acyl-CoA dehydrogenase: fadE (V469_14555), V469_15965.
Step 2: trans-Hexadec-2-enoyl-CoA <=> (S)-3-Hydroxyhexadecanoyl-CoA. (S)-3-Hydroxyhexadecanoyl-CoA <=> trans-Hexadec-2-enoyl-CoA + H2O (R04738, EC 4.2.1.17). Catalysed by 3-hydroxyacyl-CoA dehydrogenase / enoyl-CoA hydratase / 3-hydroxybutyryl-CoA epimerase: fadJ (V469_10405); 3-hydroxyacyl-CoA dehydrogenase / enoyl-CoA hydratase / 3-hydroxybutyryl-CoA epimerase / enoyl-CoA isomerase: fadB (V469_22525).
Step 3: (S)-3-Hydroxyhexadecanoyl-CoA <=> 3-Oxopalmitoyl-CoA. (S)-3-Hydroxyhexadecanoyl-CoA + NAD+ <=> 3-Oxopalmitoyl-CoA + NADH + H+ (R04737, EC 1.1.1.35). Catalysed by 3-hydroxyacyl-CoA dehydrogenase / enoyl-CoA hydratase / 3-hydroxybutyryl-CoA epimerase: fadJ; 3-hydroxyacyl-CoA dehydrogenase / enoyl-CoA hydratase / 3-hydroxybutyryl-CoA epimerase / enoyl-CoA isomerase: fadB.
Step 4: 3-Oxopalmitoyl-CoA <=> Tetradecanoyl-CoA + Acetyl-CoA. Tetradecanoyl-CoA + Acetyl-CoA <=> CoA + 3-Oxopalmitoyl-CoA (R03991, EC 2.3.1.16). Catalysed by acetyl-CoA acyltransferase: V469_10400, fadA (V469_22530).
Step 5: Tetradecanoyl-CoA => trans-Tetradec-2-enoyl-CoA. Tetradecanoyl-CoA + FAD <=> trans-Tetradec-2-enoyl-CoA + FADH2 (R03990, EC 1.3.99.-). Catalysed by acyl-CoA dehydrogenase: fadE, V469_15965.
Step 6: trans-Tetradec-2-enoyl-CoA <=> (S)-3-Hydroxytetradecanoyl-CoA. (S)-3-Hydroxytetradecanoyl-CoA <=> trans-Tetradec-2-enoyl-CoA + H2O (R04740, EC 4.2.1.17). Catalysed by 3-hydroxyacyl-CoA dehydrogenase / enoyl-CoA hydratase / 3-hydroxybutyryl-CoA epimerase: fadJ; 3-hydroxyacyl-CoA dehydrogenase / enoyl-CoA hydratase / 3-hydroxybutyryl-CoA epimerase / enoyl-CoA isomerase: fadB.
Step 7: (S)-3-Hydroxytetradecanoyl-CoA <=> 3-Oxotetradecanoyl-CoA. (S)-3-Hydroxytetradecanoyl-CoA + NAD+ <=> 3-Oxotetradecanoyl-CoA + NADH (R04739, EC 1.1.1.35). Catalysed by 3-hydroxyacyl-CoA dehydrogenase / enoyl-CoA hydratase / 3-hydroxybutyryl-CoA epimerase: fadJ; 3-hydroxyacyl-CoA dehydrogenase / enoyl-CoA hydratase / 3-hydroxybutyryl-CoA epimerase / enoyl-CoA isomerase: fadB.
Step 8: 3-Oxotetradecanoyl-CoA <=> Lauroyl-CoA + Acetyl-CoA. Lauroyl-CoA + Acetyl-CoA <=> CoA + 3-Oxotetradecanoyl-CoA (R03858, EC 2.3.1.16). Catalysed by acetyl-CoA acyltransferase: V469_10400, fadA.
Step 9: Lauroyl-CoA => 2-trans-Dodecenoyl-CoA. Lauroyl-CoA + FAD <=> 2-trans-Dodecenoyl-CoA + FADH2 (R03857, EC 1.3.99.-). Catalysed by acyl-CoA dehydrogenase: fadE, V469_15965.
Step 10: 2-trans-Dodecenoyl-CoA <=> (S)-3-Hydroxydodecanoyl-CoA. (S)-3-Hydroxydodecanoyl-CoA <=> 2-trans-Dodecenoyl-CoA + H2O (R04170, EC 4.2.1.17). Catalysed by 3-hydroxyacyl-CoA dehydrogenase / enoyl-CoA hydratase / 3-hydroxybutyryl-CoA epimerase: fadJ; 3-hydroxyacyl-CoA dehydrogenase / enoyl-CoA hydratase / 3-hydroxybutyryl-CoA epimerase / enoyl-CoA isomerase: fadB.
Step 11: (S)-3-Hydroxydodecanoyl-CoA <=> 3-Oxododecanoyl-CoA. (S)-3-Hydroxydodecanoyl-CoA + NAD+ <=> 3-Oxododecanoyl-CoA + NADH + H+ (R04741, EC 1.1.1.35). Catalysed by 3-hydroxyacyl-CoA dehydrogenase / enoyl-CoA hydratase / 3-hydroxybutyryl-CoA epimerase: fadJ; 3-hydroxyacyl-CoA dehydrogenase / enoyl-CoA hydratase / 3-hydroxybutyryl-CoA epimerase / enoyl-CoA isomerase: fadB.
Step 12: 3-Oxododecanoyl-CoA <=> Decanoyl-CoA + Acetyl-CoA. Decanoyl-CoA + Acetyl-CoA <=> CoA + 3-Oxododecanoyl-CoA (R04742, EC 2.3.1.16). Catalysed by acetyl-CoA acyltransferase: V469_10400, fadA.
Step 13: Decanoyl-CoA => trans-Dec-2-enoyl-CoA. Decanoyl-CoA + FAD <=> trans-Dec-2-enoyl-CoA + FADH2 (R04754, EC 1.3.99.-). Catalysed by acyl-CoA dehydrogenase: fadE, V469_15965.
Step 14: trans-Dec-2-enoyl-CoA <=> (S)-Hydroxydecanoyl-CoA. (S)-Hydroxydecanoyl-CoA <=> trans-Dec-2-enoyl-CoA + H2O (R04744, EC 4.2.1.17). Catalysed by 3-hydroxyacyl-CoA dehydrogenase / enoyl-CoA hydratase / 3-hydroxybutyryl-CoA epimerase: fadJ; 3-hydroxyacyl-CoA dehydrogenase / enoyl-CoA hydratase / 3-hydroxybutyryl-CoA epimerase / enoyl-CoA isomerase: fadB.
Step 15: (S)-Hydroxydecanoyl-CoA <=> 3-Oxodecanoyl-CoA. Reaction R04743. No gene is listed for this step.
Step 16: 3-Oxodecanoyl-CoA <=> Octanoyl-CoA + Acetyl-CoA. Octanoyl-CoA + Acetyl-CoA <=> CoA + 3-Oxodecanoyl-CoA (R03778, EC 2.3.1.16). Catalysed by acetyl-CoA acyltransferase: V469_10400, fadA.
Step 17: Octanoyl-CoA => trans-Oct-2-enoyl-CoA. Octanoyl-CoA + FAD <=> trans-Oct-2-enoyl-CoA + FADH2 (R03777, EC 1.3.99.-). Catalysed by acyl-CoA dehydrogenase: fadE, V469_15965.
Step 18: trans-Oct-2-enoyl-CoA <=> (S)-3-Hydroxyoctanoyl-CoA. (S)-3-Hydroxyoctanoyl-CoA <=> trans-Oct-2-enoyl-CoA + H2O (R04746, EC 4.2.1.17). Catalysed by 3-hydroxyacyl-CoA dehydrogenase / enoyl-CoA hydratase / 3-hydroxybutyryl-CoA epimerase: fadJ; 3-hydroxyacyl-CoA dehydrogenase / enoyl-CoA hydratase / 3-hydroxybutyryl-CoA epimerase / enoyl-CoA isomerase: fadB.
Step 19: (S)-3-Hydroxyoctanoyl-CoA <=> 3-Oxooctanoyl-CoA. (S)-3-Hydroxyoctanoyl-CoA + NAD+ <=> 3-Oxooctanoyl-CoA + NADH + H+ (R04745, EC 1.1.1.35). Catalysed by 3-hydroxyacyl-CoA dehydrogenase / enoyl-CoA hydratase / 3-hydroxybutyryl-CoA epimerase: fadJ; 3-hydroxyacyl-CoA dehydrogenase / enoyl-CoA hydratase / 3-hydroxybutyryl-CoA epimerase / enoyl-CoA isomerase: fadB.
Step 20: 3-Oxooctanoyl-CoA <=> Hexanoyl-CoA + Acetyl-CoA. Hexanoyl-CoA + Acetyl-CoA <=> CoA + 3-Oxooctanoyl-CoA (R04747, EC 2.3.1.16). Catalysed by acetyl-CoA acyltransferase: V469_10400, fadA.
Step 21: Hexanoyl-CoA => trans-Hex-2-enoyl-CoA. Hexanoyl-CoA + FAD <=> trans-Hex-2-enoyl-CoA + FADH2 (R04751, EC 1.3.99.-). Catalysed by acyl-CoA dehydrogenase: fadE, V469_15965.
Step 22: trans-Hex-2-enoyl-CoA <=> (S)-Hydroxyhexanoyl-CoA. (S)-Hydroxyhexanoyl-CoA <=> trans-Hex-2-enoyl-CoA + H2O (R04749, EC 4.2.1.17). Catalysed by 3-hydroxyacyl-CoA dehydrogenase / enoyl-CoA hydratase / 3-hydroxybutyryl-CoA epimerase: fadJ; 3-hydroxyacyl-CoA dehydrogenase / enoyl-CoA hydratase / 3-hydroxybutyryl-CoA epimerase / enoyl-CoA isomerase: fadB.
Step 23: (S)-Hydroxyhexanoyl-CoA <=> 3-Oxohexanoyl-CoA. (S)-Hydroxyhexanoyl-CoA + NAD+ <=> 3-Oxohexanoyl-CoA + NADH + H+ (R04748, EC 1.1.1.35). Catalysed by 3-hydroxyacyl-CoA dehydrogenase / enoyl-CoA hydratase / 3-hydroxybutyryl-CoA epimerase: fadJ; 3-hydroxyacyl-CoA dehydrogenase / enoyl-CoA hydratase / 3-hydroxybutyryl-CoA epimerase / enoyl-CoA isomerase: fadB.
Step 24: 3-Oxohexanoyl-CoA <=> Butanoyl-CoA + Acetyl-CoA. Acetyl-CoA + Butanoyl-CoA <=> CoA + 3-Oxohexanoyl-CoA (R01177, EC 2.3.1.16, 2.3.1.9). Catalysed by acetyl-CoA C-acetyltransferase: V469_10340; acetyl-CoA acyltransferase: V469_10400, fadA.
Step 25: Butanoyl-CoA <=> Crotonoyl-CoA. Butanoyl-CoA + FAD <=> FADH2 + Crotonoyl-CoA (R01175, EC 1.3.99.-). Catalysed by acyl-CoA dehydrogenase: fadE, V469_15965.
Step 26: Crotonoyl-CoA <=> (S)-3-Hydroxybutanoyl-CoA. (S)-3-Hydroxybutanoyl-CoA <=> Crotonoyl-CoA + H2O (R03026, EC 4.2.1.17). Catalysed by 3-hydroxyacyl-CoA dehydrogenase / enoyl-CoA hydratase / 3-hydroxybutyryl-CoA epimerase: fadJ; 3-hydroxyacyl-CoA dehydrogenase / enoyl-CoA hydratase / 3-hydroxybutyryl-CoA epimerase / enoyl-CoA isomerase: fadB.
Step 27: (S)-3-Hydroxybutanoyl-CoA <=> Acetoacetyl-CoA. (S)-3-Hydroxybutanoyl-CoA + NAD+ <=> Acetoacetyl-CoA + NADH + H+ (R01975, EC 1.1.1.35). Catalysed by 3-hydroxyacyl-CoA dehydrogenase / enoyl-CoA hydratase / 3-hydroxybutyryl-CoA epimerase: fadJ; 3-hydroxyacyl-CoA dehydrogenase / enoyl-CoA hydratase / 3-hydroxybutyryl-CoA epimerase / enoyl-CoA isomerase: fadB.
Step 28: Acetoacetyl-CoA <=> Acetyl-CoA. 2 Acetyl-CoA <=> CoA + Acetoacetyl-CoA (R00238, EC 2.3.1.16, 2.3.1.9). Catalysed by acetyl-CoA C-acetyltransferase: V469_10340; acetyl-CoA acyltransferase: V469_10400, fadA.

## Fatty acid biosynthesis, initiation (module M00082, complete in this genome)
Step 1: Acetyl-CoA => Malonyl-CoA. ATP + Acetyl-CoA + HCO3- <=> ADP + Orthophosphate + Malonyl-CoA (R00742, EC 6.4.1.2). Catalysed by acetyl-CoA carboxylase, biotin carboxylase subunit: V469_04710; acetyl-CoA carboxylase carboxyl transferase subunit alpha: V469_16795; acetyl-CoA carboxylase carboxyl transferase subunit beta: V469_08395; acetyl-CoA carboxylase biotin carboxyl carrier protein: V469_04715.
Step 2: Malonyl-CoA => Malonyl-[acyl-carrier protein]. Malonyl-CoA + Acyl-carrier protein <=> CoA + Malonyl-[acyl-carrier protein] (R01626, EC 2.3.1.39). Catalysed by [acyl-carrier-protein] S-malonyltransferase: V469_11370.
Step 3: From the substrate of step 1: Acetyl-CoA => Acetyl-[acyl-carrier protein]. Reaction R01624. No gene is listed for this step.
Step 4: Acetyl-[acyl-carrier protein] + Malonyl-[acyl-carrier protein] => Acetoacetyl-[acp]. Reaction R04355 (V469_04525, V469_12725, V469_04540, V469_11385), as in step 1 of module M00083.
- Alternative to steps 3-4: Acetyl-CoA + Malonyl-[acyl-carrier protein] => Acetoacetyl-[acp]. Acetyl-CoA + Malonyl-[acyl-carrier protein] <=> Acetoacetyl-[acp] + CoA + CO2 (R10707, EC 2.3.1.180). Catalysed by 3-oxoacyl-[acyl-carrier-protein] synthase III: V469_11365, V469_17620.

## Further reactions
- Hexadecanoic acid => Palmitoyl-CoA. ATP + Hexadecanoic acid + CoA <=> AMP + Palmitoyl-CoA + Diphosphate (R01280, EC 6.2.1.3). Catalysed by long-chain-fatty-acid---CoA ligase: V469_10665, V469_12855, V469_19465.
- Hexadecanoyl-[acp] => 3-Oxostearoyl-[acp]. Hexadecanoyl-[acp] + Malonyl-[acyl-carrier protein] <=> 3-Oxostearoyl-[acp] + Acyl-carrier protein + CO2 (R07762, EC 2.3.1.179, 2.3.1.41). Catalysed by 3-oxoacyl-[acyl-carrier-protein] synthase I: V469_04525, V469_12725; 3-oxoacyl-[acyl-carrier-protein] synthase II: V469_04540, V469_11385.
- 3-Oxostearoyl-[acp] => (3R)-3-Hydroxyoctadecanoyl-[acyl-carrier protein]. 3-Oxostearoyl-[acp] + NADPH + H+ <=> (3R)-3-Hydroxyoctadecanoyl-[acyl-carrier protein] + NADP+ (R07763, EC 1.1.1.100). Catalysed by 3-oxoacyl-[acyl-carrier protein] reductase: fabG.
- (3R)-3-Hydroxyoctadecanoyl-[acyl-carrier protein] => (2E)-Octadecenoyl-[acp]. (3R)-3-Hydroxyoctadecanoyl-[acyl-carrier protein] <=> (2E)-Octadecenoyl-[acp] + H2O (R07764, EC 2.3.1.-, 4.2.1.-). Catalysed by 3-hydroxyacyl-[acyl-carrier-protein] dehydratase: V469_16820.
- Links Stearoyl-CoA and Oleoyl-CoA. Stearoyl-CoA + 2 Ferrocytochrome b5 + Oxygen + 2 H+ <=> Oleoyl-CoA + 2 Ferricytochrome b5 + 2 H2O (R02222, EC 1.14.19.1). Catalysed by stearoyl-CoA desaturase (Delta-9 desaturase): V469_21380.

## Modules complete in this genome
- beta-Oxidation, acyl-CoA synthesis (M00086)
- Fatty acid biosynthesis, initiation (M00082)
- Fatty acid biosynthesis, elongation (M00083)
- beta-Oxidation (M00087)

## Related pathways
- Citrate cycle (TCA cycle)
